One subsystem of NL_bin_23_pep (JianfengLiu1/Biohydrogen_GEMs_iMeta), a genome-scale metabolic model of an organism or community that the file does not name: 9 reactions and 3 genes.
The model file names no subsystems; reactions are grouped by the subsystem or pathway that their identifiers have in BiGG, VMH, KEGG or MetaCyc, so a group may be only a fragment of its pathway.

- N-Acetyl-D-mannosamine + H2O + Phosphoenolpyruvate ⇌ N-Acetylneuraminate + Phosphate in the cytosol. N-Acetylneuraminate pyruvate-lyase (EC 2.5.1.56), no gene assigned.
- 2 Undecaprenyl-diphospho-N-acetylmuramoyl-(N-acetylglucosamine)-L-ala-D-glu-meso-2,6-diaminopimeloyl-D-ala-D-ala [cytosol] → 2 H+ [cytosol] + Two linked disacharide pentapeptide murein units (uncrosslinked, middle of chain) [periplasm] + 2 Undecaprenyl diphosphate [cytosol]. Murein polymerizing transglycosylase, encoded by NL_bin_23_GM001199 or NL_bin_23_GM001300 or (NL_bin_23_GM001199 and NL_bin_23_GM001300).
- Two linked disacharide pentapeptide murein units (uncrosslinked, middle of chain) → D-Alanine + Two disacharide linked murein units, pentapeptide crosslinked tetrapeptide (A2pm->D-ala) (middle of chain) in the periplasm. Murein crosslinking transpeptidase 1A:(A2pm->D-ala) (periplasm), encoded by NL_bin_23_GM001092.
- H2O + Two disacharide linked murein units, pentapeptide crosslinked tetrapeptide (A2pm->D-ala) (middle of chain) → D-Alanyl-D-alanine + Two disacharide linked murein units, tripeptide crosslinked tetrapeptide (A2pm->D-ala) (middle of chain) in the periplasm. Murein L,D-carboxypeptidase (murein5px4p) (periplasm) (EC 3.4.17.13), no gene assigned.
- Two linked disacharide pentapeptide murein units (uncrosslinked, middle of chain) → D-Alanyl-D-alanine + Two disacharide linked murein units, pentapeptide corsslinked tripeptide (A2pm->A2pm) (middle of chain) in the periplasm. Murein crosslinking transpeptidase 1B:(A2pm->A2pm) (periplasm), encoded by NL_bin_23_GM001092.
- H2O + Two disacharide linked murein units, pentapeptide corsslinked tripeptide (A2pm->A2pm) (middle of chain) → D-Alanyl-D-alanine + Two disacharide linked murein units, tripeptide crosslinked tripeptide (A2pm->A2pm) (middle of chain) in the periplasm. Murein L,D-carboxypeptidase (murein5px3p) (periplasm) (EC 3.4.17.13), no gene assigned.
- Two linked disacharide pentapeptide murein units (uncrosslinked, middle of chain) [periplasm] + Undecaprenyl-diphospho-N-acetylmuramoyl-(N-acetylglucosamine)-L-ala-D-glu-meso-2,6-diaminopimeloyl-D-ala-D-ala [cytosol] → H+ [cytosol] + Three linked disacharide pentapeptide murein units (uncrosslinked, middle of chain) [periplasm] + Undecaprenyl diphosphate [cytosol]. Murein polymerizing transglycosylase 2 (three linked units), encoded by NL_bin_23_GM001199 or NL_bin_23_GM001300 or (NL_bin_23_GM001199 and NL_bin_23_GM001300).
- Three linked disacharide pentapeptide murein units (uncrosslinked, middle of chain) → 2 D-Alanine + Three disacharide linked murein units (pentapeptide crosslinked tetrapeptide (A2pm->D-ala) tetrapeptide corsslinked tetrapeptide (A2pm->D-ala)) (middle of chain) in the periplasm. Murein crosslinking transpeptidase 1A:(A2pm->D-ala) (periplasm), encoded by NL_bin_23_GM001092.
- H2O + Three disacharide linked murein units (pentapeptide crosslinked tetrapeptide (A2pm->D-ala) tetrapeptide corsslinked tetrapeptide (A2pm->D-ala)) (middle of chain) → D-Alanine + Three disacharide linked murein units (tetrapeptide crosslinked tetrapeptide (A2pm->D-ala) & tetrapeptide corsslinked tetrapeptide (A2pm->D-ala)) (middle of chain) in the periplasm. Murein D,D-carboxypeptidase (murein5px4px4p) (periplasm) (EC 3.4.16.4), no gene assigned.

Genes: NL_bin_23_GM001092, NL_bin_23_GM001199, NL_bin_23_GM001300

Subsystem: Murein Biosynthesis